Biotin Metabolism in Bacteroides thetaiotaomicron VPI-5482
Subsystem of Model Exported from COBRA Toolbox (danielriosgarza/hungerGamesModel), a genome-scale metabolic model of Bacteroides thetaiotaomicron VPI-5482. It holds 13 reactions and 12 genes.

- H+ + ATP(4-) + Biotin -> Diphosphate + Biotinyl-5'-AMP in the cytoplasm. biotin-[acetyl-CoA-carboxylase] ligase (EC 6.3.4.15), encoded by BT_2238.
- Biotinyl-5'-AMP + Apocarboxylase (Lys residue) -> H+ + AMP + Holocarboxylase (biotin covalent bound to Lys residue of apoC) in the cytoplasm. holocarboxylase synthestase (biotin protein ligase) (EC 6.4.1.1), encoded by BT_1450 or BT_1917.
- Malonyl-CoA + S-Adenosyl-L-methionine -> S-Adenosyl-L-homocysteine + Malonyl-CoA methyl ester in the cytoplasm. Malonyl-CoA methyltransferase BioC, encoded by BT_1445.
- H+ + Malonyl-[acyl-carrier protein] + Malonyl-CoA methyl ester -> CoA + 3-ketoglutaryl-ACP methyl ester + CO2 in the cytoplasm. Malonyl-CoA condensation catalyzed by FabH, encoded by BT_0122 or BT_3834.
- H+ + NADPH + 3-ketoglutaryl-ACP methyl ester -> NADP+ + 3-hydroxyglutaryl-ACP methyl ester in the cytoplasm. 3-ketoacyl-ACP-reductase (FabG), encoded by BT_0409.
- 3-hydroxyglutaryl-ACP methyl ester -> H2O + Enoylglutaryl-ACP methyl ester in the cytoplasm. 3-hydroxyacyl-ACP-dehydratase (FabZ), encoded by BT_4206.
- H+ + NADPH + Enoylglutaryl-ACP methyl ester -> NADP+ + Glutaryl-ACP methyl ester in the cytoplasm. Enoyl-ACP-reductase (FabI), encoded by BT_4188.
- H+ + Malonyl-[acyl-carrier protein] + Glutaryl-ACP methyl ester -> acyl carrier protein + 3-ketopimeloyl-ACP methyl ester + CO2 in the cytoplasm. Glutaryl-ACP condensation catalyzed by FabB or FabF, encoded by BT_3358.
- H+ + NADPH + 3-ketopimeloyl-ACP methyl ester -> NADP+ + 3-hydroxypimeloyl-ACP methyl ester in the cytoplasm. 3-ketoacyl-ACP-reductase (FabG), encoded by BT_0409.
- 3-hydroxypimeloyl-ACP methyl ester -> H2O + Enoylpimeloyl-ACP methyl ester in the cytoplasm. 3-hydroxyacyl-ACP-dehydratase (FabZ), encoded by BT_4206.
- H+ + NADPH + Enoylpimeloyl-ACP methyl ester -> NADP+ + Pimeloyl-ACP methyl ester in the cytoplasm. Enoyl-ACP-reductase (FabI), encoded by BT_4188.
- H2O + Pimeloyl-ACP methyl ester -> H+ + Pimeloyl-ACP + Methanol in the cytoplasm. Cleavage of ester from pimeloyl-ACP methyl ester (BioH), no gene assigned.
- H+ + L-Alanine + Pimeloyl-ACP <-> acyl carrier protein + CO2 + 8-Amino-7-oxononanoate in the cytoplasm. 8-amino-7-oxononanoate synthase (pimeloyl-ACP) (EC 2.3.1.47), encoded by BT_0870 or BT_1443.

Genes: BT_4206, BT_0409, BT_0870, BT_1443, BT_2238, BT_1450, BT_1917, BT_4188, BT_3358, BT_0122, BT_3834, BT_1445